S80_minglc_871_04-11-2021 (andreas-wagner-uzh/community-assembly-2022): Glyoxylate and dicarboxylate metabolism
Organism: an organism or community that the file does not name
8 reactions.
The model file names no subsystems; reactions are grouped by the subsystem or pathway that their identifiers have in BiGG, VMH, KEGG or MetaCyc, so a group may be only a fragment of its pathway.

- NAD + meso-Tartrate <-> NADH + H+ + Oxaloglycolate in the cytosol. meso-Tartaric acid:NAD+ oxidoreductase, no gene assigned.
- NAD + tartr-L <-> NADH + H+ + Oxaloglycolate in the cytosol. tartrate dehydrogenase, no gene assigned.
- NADP + CoA + glx <-> NADPH + H+ + oxalcoa in the cytosol. Glyoxylate:NADP+ oxidoreductase (CoA-oxalylating), no gene assigned.
- NAD + meso-Tartrate <-> NADH + H+ + Dihydroxyfumarate in the cytosol. meso-tartrate:NAD+ oxidoreductase, no gene assigned.
- H2O + O2 + glx -> H2O2 + oxa in the cytosol. Glyoxylate:oxygen oxidoreductase, no gene assigned.
- hpyr -> CO2 + gcald in the cytosol. Hydroxypyruvate carboxy-lyase, no gene assigned.
- glx + Propionyl-CoA -> L-erythro-3-Methylmalyl-CoA in the cytosol. rxn00682, no gene assigned.
- NADP + glyc-R <-> NADPH + H+ + 2h3oppan in the cytosol. (R)-Glycerate:NADP+ oxidoreductase, no gene assigned.